ribose phosphorylation in an organism or community that the file does not name
Subsystem of 382_genome (pavan-kumar-s/community_modelling), a genome-scale metabolic model of an organism or community that the file does not name. It holds 3 reactions and 2 genes.

1. ATP:D-ribose 5-phosphotransferase, EC 2.7.1.15
   ATP + D-Ribose -> H+ + ADP + ribose-5-phosphate  (cytosol)
   Genes: NODE_1_2496735_2497661

2. Deoxyribokinase, EC 2.7.1.15
   ATP + Thyminose -> H+ + ADP + deoxyribose-5-phosphate  (cytosol)
   Genes: NODE_1_2496735_2497661

3. D-ribose pyranase, EC 5.4.99.62
   Ribose <-> beta-D-Ribofuranose  (cytosol)
   Genes: NODE_1_2492792_2493208